m9-EX_sbt__D_e10.0-EX_arg__L_e10.0Context_Model (extrevaro/e-merlin): Reactions with no subsystem
Organism: Escherichia coli str. K-12 substr. MG1655
1 reaction and 4 genes.

reaction | equation | compartment | EC | gene rule | PMID
Glutaredoxin reductase | Glutaredoxin (oxidized) + 2 Reduced glutathione -> Glutaredoxin (reduced) + Oxidized glutathione | cytosol | 1.8.4.2 | grxA or grxB or grxD or grxC | -

Genes: grxA, grxB, grxD, grxC